Triacylglycerol Degradation TG(18:0/20:0/20:0) (SMP0012703, PW013566)

Organism: Arabidopsis thaliana
Category: Metabolic

Summary
In higher plants, the primary seed storage reserve is triacylglycerol rather than carbohydrates. Thus, triacylglycerol degradation is an important pathway from which plants obtain energy for growth. First, triacylglycerol lipase, an enzyme localized to the oil body (storage vacuole) membrane, catalyzes the conversion of a triglyceride into a 1,2-diglyceride. Second, the predicted enzyme diglyceride lipase (coloured orange in the image) is theorized to catalyze the conversion of a 1,2-diglyceride iinto a 2-acylglycerol. Third, a 2-acylglycerol is spontaneously converted into a 1-monoglyceride. Fourth, acylhydrolase catalyzes the conversion of a 1-monoglyceride into glycerol. Fifth, glycerol kinase catalyzes the conversion of glycerol into glycerol 3-phosphate. Sixth, glycerol-3-phosphate dehydrogenase (coloured dark green in the image), localized to the mitochondrial inner membrane, catalyzes the conversion of glycerol 3-phosphate into glycerone phosphate.

Steps
1. Water + TG(18:0/20:0/20:0)[iso3] => Arachidic acid + Hydrogen Ion + DG(18:0/20:0/0:0); enzyme: triacylglycerol lipase (SDP1); EC 3.1.1.3
2. Water + DG(18:0/20:0/0:0) => MG(0:0/20:0/0:0) + Stearic acid + Hydrogen Ion; enzyme: diglyceride lipase (?); EC 3.1.1.34/3.1.1.79
3. MG(0:0/20:0/0:0) => MG(20:0/0:0/0:0); spontaneous
4. Water + MG(20:0/0:0/0:0) => Glycerol + Arachidic acid + Hydrogen Ion; enzyme: acylhydrolase (DSEL); EC 3.1.1.23
5. Glycerol + Adenosine triphosphate <=> Adenosine diphosphate + Hydrogen Ion + Glycerol 3-phosphate; enzyme: glycerol kinase (NHO1); EC 2.7.1.30
6. Transport: Glycerol 3-phosphate [Cytosol] => Glycerol 3-phosphate [Mitochondrial Inner Membrane]; transporter: glycerol 3-phosphate transporter (?)
7. Glycerol 3-phosphate + an electron-transfer quinone => Glycerone phosphate + electron-transfer quinol; enzyme: glycerol-3-phosphate dehydrogenase (SDP6); EC 1.1.5.3

Linked pathways
diacylglycerol and triacylglycerol biosynthesis via TG(18:0/20:0/20:0)[iso3]

Proteins
glycerol kinase (NHO1, Q9M8L4); acylhydrolase (DSEL, O49523); glycerol 3-phosphate transporter (?, Z0Z000); glycerol-3-phosphate dehydrogenase (SDP6, Q9SS48); diglyceride lipase (?, Z0Z000); triacylglycerol lipase (SDP1, Q9LZA6)

Metabolites
Adenosine diphosphate; Adenosine triphosphate; Arachidic acid; DG(18:0/20:0/0:0); Glycerol; Glycerol 3-phosphate; Glycerone phosphate; Hydrogen Ion; MG(0:0/20:0/0:0); MG(20:0/0:0/0:0); Stearic acid; TG(18:0/20:0/20:0)[iso3]; Water; an electron-transfer quinone; electron-transfer quinol

References
PMID 22303259, PMID 21477884, PMID 14756771, PMID 12586344